Pathway: Arginine biosynthesis - Mesorhizobium ciceri CC1192
KEGG pathway mcic00220
Organism: Mesorhizobium ciceri CC1192 (Prokaryotes > Bacteria > Alphaproteobacteria > Mesorhizobium)
The steps and any description are KEGG's general ones. This genome's genes are matched to them by orthology.
Class: Metabolism > Amino acid metabolism

[Ornithine biosynthesis, glutamate => ornithine (module M00028, complete in this genome)]
Step 1: L-Glutamate => N-Acetyl-L-glutamate. Acetyl-CoA + L-Glutamate <=> CoA + N-Acetyl-L-glutamate (R00259, EC 2.3.1.1). Catalysed by glutamate N-acetyltransferase / amino-acid N-acetyltransferase: A4R28_18740; N-acetylglutamate synthase: A4R28_04910.
Step 2: N-Acetyl-L-glutamate => N-Acetyl-L-glutamate 5-phosphate. ATP + N-Acetyl-L-glutamate <=> ADP + N-Acetyl-L-glutamate 5-phosphate (R02649, EC 2.7.2.8). Catalysed by acetylglutamate kinase: A4R28_25285.
Step 3: N-Acetyl-L-glutamate 5-phosphate => N-Acetyl-L-glutamate 5-semialdehyde. N-Acetyl-L-glutamate 5-semialdehyde + Orthophosphate + NADP+ <=> N-Acetyl-L-glutamate 5-phosphate + NADPH + H+ (R03443, EC 1.2.1.38). Catalysed by N-acetyl-gamma-glutamyl-phosphate reductase: A4R28_04850.
Step 4: N-Acetyl-L-glutamate 5-semialdehyde => N-Acetylornithine. N-Acetylornithine + 2-Oxoglutarate <=> N-Acetyl-L-glutamate 5-semialdehyde + L-Glutamate (R02283, EC 2.6.1.11). Catalysed by acetylornithine/N-succinyldiaminopimelate aminotransferase: A4R28_28650.
Step 5: N-Acetylornithine => L-Ornithine. N-Acetylornithine + H2O <=> Acetate + L-Ornithine (R00669, EC 3.5.1.16). Catalysed by acetylornithine deacetylase: A4R28_00905, A4R28_14445. Alternatively: N-Acetylornithine + L-Glutamate <=> L-Ornithine + N-Acetyl-L-glutamate (R02282, EC 2.3.1.35). Catalysed by glutamate N-acetyltransferase / amino-acid N-acetyltransferase: A4R28_18740.

[Arginine biosynthesis, ornithine => arginine (module M00844, complete in this genome)]
Step 1: Carbamoyl phosphate + L-Ornithine => L-Citrulline. Carbamoyl phosphate + L-Ornithine <=> Orthophosphate + L-Citrulline (R01398, EC 2.1.3.3). Catalysed by ornithine carbamoyltransferase: A4R28_28655.
Step 2: L-Citrulline + L-Aspartate => N-(L-Arginino)succinate. ATP + L-Citrulline + L-Aspartate <=> AMP + Diphosphate + N-(L-Arginino)succinate (R01954, EC 6.3.4.5). Catalysed by argininosuccinate synthase: A4R28_23655.
Step 3: N-(L-Arginino)succinate => L-Arginine + Fumarate. N-(L-Arginino)succinate <=> Fumarate + L-Arginine (R01086, EC 4.3.2.1). Catalysed by argininosuccinate lyase: A4R28_18910.

[Ornithine-ammonia cycle (module M00978, partly present)]
Step 1: Ammonia => L-Glutamine. ATP + L-Glutamate + Ammonia <=> ADP + Orthophosphate + L-Glutamine (R00253, EC 6.3.1.2). Catalysed by glutamine synthetase: A4R28_26575, A4R28_29255, A4R28_29610, A4R28_01200, glnA (A4R28_08275), A4R28_08280, A4R28_17470, A4R28_22970.
Step 2: L-Glutamine => Carbamoyl phosphate. 2 ATP + L-Glutamine + HCO3- + H2O <=> 2 ADP + Orthophosphate + L-Glutamate + Carbamoyl phosphate (R00575, EC 6.3.5.5). Catalysed by carbamoyl-phosphate synthase large subunit: A4R28_15295; carbamoyl-phosphate synthase small subunit: A4R28_15215.
Step 3: Carbamoyl phosphate => L-Citrulline. Reaction R01398 (A4R28_28655), as in step 1 of module M00844.
Step 4: L-Citrulline => N-(L-Arginino)succinate. Reaction R01954 (A4R28_23655), as in step 2 of module M00844.
Step 5: N-(L-Arginino)succinate => L-Arginine. Reaction R01086 (A4R28_18910), as in step 3 of module M00844.
Step 6: L-Arginine => CO2 + Ammonia. Reaction R13308. No gene is listed for this step.

[Further reactions]
- N-Acetyl-L-citrulline => L-Citrulline. N-Acetyl-L-citrulline + H2O <=> Acetate + L-Citrulline (R09107, EC 3.5.1.16). Catalysed by acetylornithine deacetylase: A4R28_00905, A4R28_14445.
- L-Arginine => L-Ornithine + Urea. L-Arginine + H2O <=> L-Ornithine + Urea (R00551, EC 3.5.3.1). Catalysed by arginase: A4R28_25990.
- L-Glutamate <=> Ammonia. L-Glutamate + NAD+ + H2O <=> 2-Oxoglutarate + Ammonia + NADH + H+ (R00243, EC 1.4.1.2). Catalysed by glutamate dehydrogenase: A4R28_22675.
- L-Glutamine => Ammonia. L-Glutamine + H2O <=> L-Glutamate + Ammonia (R00256, EC 3.5.1.2, 6.3.5.5). Catalysed by glutaminase: A4R28_08800; carbamoyl-phosphate synthase large subunit: A4R28_15295; carbamoyl-phosphate synthase small subunit: A4R28_15215; phosphoribosylformylglycinamidine synthase subunit PurQ / glutaminase: A4R28_05285.
- Urea <=> Urea-1-carboxylate. ATP + Urea + HCO3- <=> ADP + Orthophosphate + Urea-1-carboxylate (R00774, EC 6.3.4.6). Catalysed by urea/guanidine carboxylase: A4R28_00095.
- Urea => Ammonia + HCO3-. Urea + 2 H2O <=> HCO3- + 2 Ammonia (R13420, EC 3.5.1.5). Catalysed by urease subunit alpha: ureC (A4R28_25710); urease subunit beta: ureB (A4R28_25725); urease subunit gamma: ureA (A4R28_25740).
- 2-Oxoglutarate => L-Glutamate. L-Aspartate + 2-Oxoglutarate <=> Oxaloacetate + L-Glutamate (R00355, EC 2.6.1.1). Catalysed by aspartate aminotransferase: A4R28_14755, A4R28_15425, A4R28_17145; aspartate aminotransferase: A4R28_08030.

[Modules complete in this genome]
- Ornithine biosynthesis, glutamate => ornithine (M00028)
- Arginine biosynthesis, ornithine => arginine (M00844)
